One subsystem of 40091.23 (emmamglass/Bacterial_Pathogens_GENRE_Database), a genome-scale metabolic model of Helcococcus kunzii: 9 reactions and 13 genes.
The model file names no subsystems; reactions are grouped by the subsystem or pathway that their identifiers have in BiGG, VMH, KEGG or MetaCyc, so a group may be only a fragment of its pathway.
The model names genes by KEGG entries, such as fnf:BSQ88_01190. These are probably homologs, not this organism's own genes.

reaction | equation | compartment | EC | gene rule | PMID
S-Adenosyl-L-methionine:precorrin-3B C17-methyltransferase | Precorrin 3B + S-Adenosyl-L-methionine ⇌ Precorrin 4 + S-Adenosyl-homocysteine + 2 H+ | cytosol | 2.1.1.131 | fnf:BSQ88_01190 | -
precorrin-3B C17-methyltransferase | Cobalt-precorrin 3 + S-Adenosyl-L-methionine ⇌ Cobalt-precorrin 4 + S-Adenosyl-homocysteine + H+ | cytosol | 2.1.1.131 | fnf:BSQ88_01190 | -
S-Adenosyl-L-Methionine:Cobalt-Precorrin-5B (C1)-Methyltransferase | Cobalt-precorrin 5B + S-Adenosyl-L-methionine ⇌ Cobalt-precorrin 6 + S-Adenosyl-homocysteine + H+ | cytosol | 2.1.1.195 | fpa:FPR_29210 or fpr:FP2_02770 or fpra:CG447_11805 or pth:PTH_0951 | -
rxn07588 | S-Adenosyl-L-methionine + Cobalt-precorrin 6B ⇌ Cobalt-precorrin 7 + S-Adenosyl-homocysteine + H+ | cytosol | 2.1.1.-, 2.1.1.132 | mif:Metin_0155 or carg:RSJ17_10385 | -
Anaerobic Cobalt Chelatase | Co2+ + Sirohydrochlorin ⇌ Cobalt-precorrin 2 + 2 H+ | cytosol | 4.99.1.3 | kal:KALB_1452 | -
Coproporphyrinogen-Iii:S-Adenosyl-L-Methionine Oxidoreductase(Decarboxylating) | CoproporphyrinogenIII + 2 S-Adenosyl-L-methionine ⇌ 2 L-Methionine + ProtoporphyrinogenIX + 2 5'-Deoxyadenosine + 2 CO2 | cytosol | 1.3.98.3, 1.3.99.22 | cad:Curi_c18310 or cazo:G3A45_02800 | -
Glutamate--Trna Ligase | tRNA-Glu + ATP + L-Glutamate ⇌ L-Glutamyl-tRNA-Glu + PPi + AMP + H+ | cytosol | 6.1.1.17, 6.1.1.24 | apr:Apre_1646 | -
Magnesium-protoporphyrin IX chelatase | Mg + Protoporphyrin + H2O + ATP ⇌ Mg-protoporphyrin IX + ADP + Phosphate + 3 H+ | cytosol | 6.6.1.1 | metz:METMT2_0471 | -
CobT | Dimethylbenzimidazole + Nicotinate ribonucleotide ⇌ alpha-Ribazole 5'-phosphate + H+ + Niacin | cytosol | 2.4.2.21 | bpsa:BBU_1201 | -

Subsystem: Porphyrin and chlorophyll metabolism